Valine, leucine, and isoleucine metabolism in Bacillus sonorensis L12
Subsystem of AGORA 1.03 Bacillus sonorensis L12, a genome-scale metabolic model of Bacillus sonorensis L12. It holds 46 reactions and 41 genes.

reaction | equation | compartment | EC | gene rule | PMID
3HBCOAHL: 3-hydroxyisobutyryl-CoA hydrolase | (S)-3-Hydroxyisobutyryl-CoA + H2O => 3-hydroxy-2-methylpropanoate + CoA + H+ | cytosol | 3.1.2.4 | (g.31657.CDS.1019 or g.31657.CDS.1826) or (g.31657.CDS.1826 or g.31657.CDS.1019) | -
HIBD: 3 hydroxyisobutyrate dehydrogenase | 3-hydroxy-2-methylpropanoate + NAD+ => 2-methyl-3-oxopropanoate + H+ + NADH | cytosol | - | g.31657.CDS.1587 or g.31657.CDS.3318 or g.31657.CDS.1587 | -
MMSAD1: methylmalonate-semialdehyde dehydrogenase | 2-methyl-3-oxopropanoate + CoA + NAD+ => CO2 + NADH + Propanoyl-CoA | cytosol | 1.2.1.27 | g.31657.CDS.4841 or g.31657.CDS.1135 | -
DHAD1: dihydroxy-acid dehydratase (2,3-dihydroxy-3-methylbutanoate) | (R)-2,3-Dihydroxy-3-methylbutanoate => 3-methyl-2-oxobutanoate + H2O | cytosol | 4.2.1.9 | 1274524.3.peg.2821 or 1274524.3.peg.311 | -
3MOBDC2: Branched-chain alpha-keto acid dehydrogenase, E1 component, beta subunit (EC 1.2.4.4) | 3-methyl-2-oxobutanoate + H+ + Thiamine diphosphate => 2-Methyl-1-hydroxypropyl-TPP + CO2 | cytosol | - | g.31657.CDS.1125 and g.31657.CDS.1498 | -
LPAMMPT | 2-Methyl-1-hydroxypropyl-TPP + lipoamide <=> S-(2-Methylpropanoyl)-dihydrolipoamide + Thiamine diphosphate | cytosol | - | g.31657.CDS.1125 and g.31657.CDS.1498 | -
DHLCOALT: 2-methylpropanoyl-coa[c]:enzyme N6-(dihydrolipoyl)lysine | dihydrolipoamide + isobutyryl-CoA(4-) <=> S-(2-Methylpropanoyl)-dihydrolipoamide + CoA | cytosol | - | g.31657.CDS.1772 | -
3MOPDC2: 3 methyl 2 oxopentanoate decarboxylase | 3-methyl-2-oxopentanoate + H+ + Thiamine diphosphate => 2-Methyl-1-hydroxybutyl-TPP + CO2 | cytosol | - | g.31657.CDS.1498 and g.31657.CDS.1125 | -
LPAMMBT2 | 2-Methyl-1-hydroxybutyl-TPP + lipoamide <=> S-(2-Methylbutanoyl)-dihydrolipoamide + Thiamine diphosphate | cytosol | - | g.31657.CDS.1498 and g.31657.CDS.1125 | -
2MEBCOADH: (S)-2-methylbutanoyl-CoA:enzyme N6-(dihydrolipoyl)lysine S-(2-methylbutanoyl)transferase | 2-methylbutanoyl-CoA(4-) + dihydrolipoamide <=> S-(2-Methylbutanoyl)-dihydrolipoamide + CoA | cytosol | - | g.31657.CDS.1772 | -
3MEBCOADH: 3-methylbutanoyl-CoA:enzyme N6-(dihydrolipoyl)lysine | dihydrolipoamide + Isovaleryl-CoA <=> S-(2-Methylbutanoyl)-dihydrolipoamide + CoA | cytosol | - | g.31657.CDS.1772 | -
4MOPDC2: 4-methyl-2-oxopentanoate decarboxylase | 4-methyl-2-oxopentanoate + H+ + Thiamine diphosphate => 3-Methyl-1-hydroxybutyl-TPP + CO2 | cytosol | - | g.31657.CDS.1125 and g.31657.CDS.1498 | -
LPAMMBT | 3-Methyl-1-hydroxybutyl-TPP + lipoamide <=> S-(3-Methylbutanoyl)-dihydrolipoamide + Thiamine diphosphate | cytosol | - | g.31657.CDS.1125 and g.31657.CDS.1498 | -
ACHBPL: (S)-2-Aceto-2-hydroxybutanoate pyruvate-lyase (carboxylating) | 2-Oxobutanoate + Hydroxy ethyl Thiamin diphosphate <=> (S)-2-Aceto-2-hydroxybutanoate + Thiamine diphosphate | cytosol | - | 1274524.3.peg.2046 or 1274524.3.peg.2047 or 1274524.3.peg.3640 | -
2AHBUTI: (S)-2-Aceto-2-hydroxybutanoate isomerase | (S)-2-Aceto-2-hydroxybutanoate <=> (R)-3-Hydroxy-3-methyl-2-oxopentanoate | cytosol | - | g.31657.CDS.2109 or g.31657.CDS.2109 | -
23DHMPO: (R)-2,3-Dihydroxy-3-methylpentanoate:NADP+ oxidoreductase | (R)-2,3-Dihydroxy-3-methylpentanoate + NADP+ <=> (R)-3-Hydroxy-3-methyl-2-oxopentanoate + H+ + NADPH | cytosol | - | g.31657.CDS.2109 or g.31657.CDS.2109 | -
KARA2: ketol-acid reductoisomerase (2-Acetolactate) | (S)-2-Aceto-2-hydroxybutanoate + H+ + NADPH <=> (R)-2,3-Dihydroxy-3-methylpentanoate + NADP+ | cytosol | 1.1.1.86 | 1274524.3.peg.2045 | -
DHAD2: Dihydroxy-acid dehydratase (2,3-dihydroxy-3-methylpentanoate) | (R)-2,3-Dihydroxy-3-methylpentanoate => 3-methyl-2-oxopentanoate + H2O | cytosol | 4.2.1.9 | 1274524.3.peg.2821 or 1274524.3.peg.311 | -
ILETA: Isoleucine Transaminase | 2-Oxoglutarate + L-isoleucine <=> 3-methyl-2-oxopentanoate + L-glutamate(1-) | cytosol | 2.6.1.42 | 1274524.3.peg.2049 or 1274524.3.peg.3910 | -
L_ILE3MR: ile-L[c]:nad[c]+ oxidoreductase(deaminating) | H2O + L-isoleucine + NAD+ <=> 3-methyl-2-oxopentanoate + H+ + NADH + Ammonium | cytosol | - | 1274524.3.peg.1590 | -
OIVD3: 2-oxoisovalerate dehydrogenase (acylating; 3-methyl-2-oxopentanoate) | 3-methyl-2-oxopentanoate + CoA + NAD+ => 2-methylbutanoyl-CoA(4-) + CO2 + NADH | cytosol | 1.2.1, 1.2.1.25 | - | -
ACOAD20: (S)-2-methylbutanoyl-CoA:oxygen 2,3-oxidoreductase | 2 2-methylbutanoyl-CoA(4-) + O2 => 2 2-methylcrotonoyl-CoA(4-) + 2 H2O | cytosol | 1.3.99.2 | g.31657.CDS.3476 or g.31657.CDS.3865 or g.31657.CDS.1320 or g.31657.CDS.3420 or g.31657.CDS.3763 | -
LEUTA: Leucine Transaminase | 2-Oxoglutarate + L-leucine <=> 4-methyl-2-oxopentanoate + L-glutamate(1-) | cytosol | 2.6.1.42, 2.6.1.6, 2.6.1.67 | 1274524.3.peg.2049 or 1274524.3.peg.3910 | -
LLEUDr: L-leucine:NAD+ oxidoreductase(deaminating) | H2O + L-leucine + NAD+ <=> 4-methyl-2-oxopentanoate + H+ + NADH + Ammonium | cytosol | 1.4.1.9 | 1274524.3.peg.1590 | -
OIVD1r: 2-oxoisovalerate dehydrogenase (acylating; 4-methyl-2-oxopentaoate) | 4-methyl-2-oxopentanoate + CoA + NAD+ <=> CO2 + Isovaleryl-CoA + NADH | cytosol | 1.2.1, 1.2.1.25 | - | -
ACOAD8: 3-Methylbutanoyl-CoA:(acceptor) 2,3-oxidoreductase | FAD + Isovaleryl-CoA <=> 3-methylbut-2-enoyl-CoA(4-) + FADH2 | cytosol | - | g.31657.CDS.1279 | -
MCCCr: Methylcrotonyl-CoA carboxylase | 3-methylbut-2-enoyl-CoA(4-) + ATP + Bicarbonate <=> trans-3-methylglutaconyl-CoA(5-) + ADP + H+ + phosphate | cytosol | - | g.31657.CDS.1097 and g.31657.CDS.1806 | -
MGCOAH: (S)-3-Hydroxy-3-methylglutaryl-CoA hydro-lyase | Hydroxymethylglutaryl-CoA <=> trans-3-methylglutaconyl-CoA(5-) + H2O | cytosol | - | g.31657.CDS.1466 or g.31657.CDS.1466 | -
VALTA: Valine Transaminase | 2-Oxoglutarate + L-valine <=> 3-methyl-2-oxobutanoate + L-glutamate(1-) | cytosol | 2.6.1.42, 2.6.1.6 | 1274524.3.peg.2049 or 1274524.3.peg.3910 | -
3MOBS: 3-methyl-2-oxobutanoate synthase | 3-Carboxy-3-hydroxy-4-methylpentanoate + CoA + H+ <=> 3-methyl-2-oxobutanoate + Acetyl-CoA + H2O | cytosol | - | 1274524.3.peg.2044 | -
L_VALMOD: Valine dehydrogenase (NAD+) | H2O + NAD+ + L-valine <=> 3-methyl-2-oxobutanoate + H+ + NADH + Ammonium | cytosol | - | g.31657.CDS.1764 | -
OIVD2: 2-oxoisovalerate dehydrogenase (acylating; 3-methyl-2-oxobutanoate) | 3-methyl-2-oxobutanoate + CoA + NAD+ => CO2 + isobutyryl-CoA(4-) + NADH | cytosol | 1.2.1.25 | - | -
ACOADH2: acyl-CoA dehydrogenase (Isobutiryl-CoA) | 2 isobutyryl-CoA(4-) + O2 => 2 2-Methylprop-2-enoyl-CoA + 2 H2O | cytosol | 1.3.99.2 | g.31657.CDS.3763 or g.31657.CDS.3420 or g.31657.CDS.3865 or g.31657.CDS.1320 or g.31657.CDS.3476 | -
VPAMTr: Valine-pyruvate aminotransferase, reversible | pyruvate + L-valine <=> 3-methyl-2-oxobutanoate + L-alanine | cytosol | 2.6.1.66 | 1274524.3.peg.4079 | -
ACLS_a: pyruvatethiamin diphosphate acetaldehydetransferase | H+ + pyruvate + Thiamine diphosphate => CO2 + Hydroxy ethyl Thiamin diphosphate | cytosol | - | 1274524.3.peg.2046 or 1274524.3.peg.2047 or 1274524.3.peg.3640 | -
ACLS_b: 2-Acetolactate pyruvate-lyase (carboxylating) | (S)-2-Acetolactate + Thiamine diphosphate <=> Hydroxy ethyl Thiamin diphosphate + pyruvate | cytosol | 2.2.1.6 | 1274524.3.peg.2046 or 1274524.3.peg.2047 or 1274524.3.peg.3640 | -
LPAMS: Lipoamide synthase | S-Acetyldihydrolipoamide + Thiamine diphosphate => Hydroxy ethyl Thiamin diphosphate + lipoamide | cytosol | - | g.31657.CDS.2013 and g.31657.CDS.1952 | -
IPMDr: 3-isopropylmalate dehydrogenase (EC 1.1.1.85) | 3-Carboxy-2-hydroxy-4-methylpentanoate + NAD+ <=> 3-Carboxy-4-methyl-2-oxopentanoate + H+ + NADH | cytosol | - | 1274524.3.peg.2043 | -
OMCDC: 2-Oxo-4-methyl-3-carboxypentanoate decarboxylation | 3-Carboxy-4-methyl-2-oxopentanoate + H+ => 4-methyl-2-oxopentanoate + CO2 | cytosol | 1.1.1.85 | g.31657.CDS.2495 | -
IPPMIa: 3-isopropylmalate dehydratase | 3-Carboxy-2-hydroxy-4-methylpentanoate <=> 2-Isopropylmaleate + H2O | cytosol | 4.2.1.33 | 1274524.3.peg.2041 or 1274524.3.peg.2042 | -
IPPMIb: 2-isopropylmalate hydratase | 2-Isopropylmaleate + H2O <=> 3-Carboxy-3-hydroxy-4-methylpentanoate | cytosol | 4.2.1.33 | g.31657.CDS.2236 or g.31657.CDS.2125 or (g.31657.CDS.2125 and g.31657.CDS.2236) | -
KARA1: ketol-acid reductoisomerase (2,3-dihydroxy-3-methylbutanoate) | (R)-2,3-Dihydroxy-3-methylbutanoate + NADP+ <=> (S)-2-Acetolactate + H+ + NADPH | cytosol | 1.1.1.383, 1.1.1.86 | 1274524.3.peg.2045 | -
ALACI: (S)-2-Acetolactate isomerase | (S)-2-Acetolactate <=> 2-Oxo-3-hydroxyisovalerate | cytosol | - | g.31657.CDS.2109 | -
KARA3: ketol-acid reductoisomerase (2,3-dihydroxy-3-methylbutanoate) | (R)-2,3-Dihydroxy-3-methylbutanoate + NADP+ <=> 2-Oxo-3-hydroxyisovalerate + H+ + NADPH | cytosol | - | 1274524.3.peg.2045 | -
MACCOAT: 2-Methylacetyl-CoA thiolase | 2-methylacetoacetyl-CoA(4-) + CoA => Acetyl-CoA + Propanoyl-CoA | cytosol | 2.3.1.16, 2.3.1.9 | g.31657.CDS.3249 or g.31657.CDS.3607 | -
MMSAD3: methylmalonate-semialdehyde dehydrogenase (malonic semialdehyde) | CoA + 3-oxopropanoate + NAD+ => Acetyl-CoA + CO2 + NADH | cytosol | 1.2.1, 1.2.1.18, 1.2.1.27 | g.31657.CDS.4841 or g.31657.CDS.1135 | -